The Consensus Genome-Scale Metabolic Model of Yeast (hongzhonglu/digital_cell_course): Complex alcohol metabolism
Organism: Saccharomyces cerevisiae S288C
17 reactions and 14 genes.

reaction | equation | compartment | EC | gene rule | PMID
r_0062: 3-methyl-2-oxobutanoate decarboxylase | 3-methyl-2-oxobutanoate + H+ → CO2 + isobutyraldehyde | cytoplasm | 4.1.1.-, 4.1.1.1, 4.1.1.43, 4.1.1.74 | PDC6 [YGR087C] or PDC1 [YLR044C] or PDC5 [YLR134W] | 12902239
r_0182: aldehyde dehydrogenase (isobutyl alcohol, NAD) | H+ + isobutyraldehyde + NADH → isobutanol + NAD | cytoplasm | 1.1.1.-, 1.1.1.1, 1.1.1.284 | ADH5 [YBR145W] or SFA1 [YDL168W] or ADH1 [YOL086C] | 12702265
r_0161: alcohol acetyltransferase (isobutyl alcohol) | acetyl-CoA + isobutanol → CoA + isobutyl acetate | cytoplasm | 2.3.1.84 | ATF2 [YGR177C] or ATF1 [YOR377W] | 12957907
r_0184: aldehyde dehydrogenase (isobutyl alcohol, NADP) | H+ + isobutyraldehyde + NADPH → isobutanol + NADP(+) | cytoplasm | 1.1.1.2 | ADH7 [YCR105W] or ADH6 [YMR318C] | 11742541, 12423374
r_0064: 3-methyl-2-oxopentanoate decarboxylase | (S)-3-methyl-2-oxopentanoate + H+ → 2-methylbutanal + CO2 | cytoplasm | 4.1.1.-, 4.1.1.1, 4.1.1.43, 4.1.1.74 | THI3 [YDL080C] or PDC6 [YGR087C] or PDC1 [YLR044C] or PDC5 [YLR134W] | 12902239
r_0166: aldehyde dehydrogenase (2-methylbutanol, NAD) | 2-methylbutanal + H+ + NADH → 2-methylbutanol + NAD | cytoplasm | 1.1.1.-, 1.1.1.1, 1.1.1.284 | ADH5 [YBR145W] or SFA1 [YDL168W] or ADH1 [YOL086C] | 12702265
r_0158: alcohol acetyltransferase (2-methylbutanol) | 2-methylbutanol + acetyl-CoA → 2-methylbutyl acetate + CoA | cytoplasm | 2.3.1.84 | ATF2 [YGR177C] or ATF1 [YOR377W] | 12957907
r_0168: aldehyde dehydrogenase (2-methylbutanol, NADP) | 2-methylbutanal + H+ + NADPH → 2-methylbutanol + NADP(+) | cytoplasm | 1.1.1.-, 1.1.1.2 | ADH7 [YCR105W] or YPR1 [YDR368W] or ADH6 [YMR318C] | 12210903, 12423374
r_0072: 4-methyl-2-oxopentanoate decarboxylase | 4-methyl-2-oxopentanoate + H+ → 3-methylbutanal + CO2 | cytoplasm | 4.1.1.- | THI3 [YDL080C] | 12902239
r_0179: aldehyde dehydrogenase (isoamyl alcohol, NAD) | 3-methylbutanal + H+ + NADH → isoamylol + NAD | cytoplasm | 1.1.1.-, 1.1.1.1, 1.1.1.284 | ADH5 [YBR145W] or SFA1 [YDL168W] or ADH1 [YOL086C] | 12702265
r_0160: alcohol acetyltransferase (isoamyl alcohol) | acetyl-CoA + isoamylol → CoA + isoamyl acetate | cytoplasm | 2.3.1.84 | ATF2 [YGR177C] or ATF1 [YOR377W] | 12957907
r_0181: aldehyde dehydrogenase (isoamyl alcohol, NADP) | 3-methylbutanal + H+ + NADPH → isoamylol + NADP(+) | cytoplasm | 1.1.1.2 | ADH7 [YCR105W] or ADH6 [YMR318C] | 11742541, 12423374
r_0159: alcohol acetyltransferase (ethanol) | acetyl-CoA + ethanol → CoA + ethyl acetate | cytoplasm | 2.3.1.84 | ATF2 [YGR177C] or ATF1 [YOR377W] | 12957907
r_0162: alcohol acetyltransferase (phenylethanol alcohol) | 2-phenylethanol + acetyl-CoA → CoA + phenethyl acetate | cytoplasm | 2.3.1.84 | ATF2 [YGR177C] or ATF1 [YOR377W] | 12957907
r_0167: aldehyde dehydrogenase (2-methylbutanol, NAD) | 2-methylbutanal + H+ + NADH → 2-methylbutanol + NAD | mitochondrion | 1.1.1.1 | ADH4 [YGL256W] or ADH3 [YMR083W] | 12499363
r_0180: aldehyde dehydrogenase (isoamyl alcohol, NAD) | 3-methylbutanal + H+ + NADH → isoamylol + NAD | mitochondrion | 1.1.1.1 | ADH4 [YGL256W] or ADH3 [YMR083W] | 12499363
r_0183: aldehyde dehydrogenase (isobutyl alcohol, NAD) | H+ + isobutyraldehyde + NADH → isobutanol + NAD | mitochondrion | 1.1.1.1 | ADH4 [YGL256W] or ADH3 [YMR083W] | 12499363